N-acetyl-D-galactosamine degradation in an organism or community that the file does not name
Subsystem of BT (cumbof/muODE), a genome-scale metabolic model of an organism or community that the file does not name. It holds 3 reactions and 6 genes.

reaction | equation | compartment | EC | gene rule | PMID
N-Acetyl-D-glucosamine-6-phosphate amidohydrolase | H2O + N-Acetyl-D-glucosamine 6-phosphate => Acetate + D-Glucosamine phosphate | cytosol | 3.5.1.25 | CP092641_1_1476 or CP092641_1_3391 or CP092641_1_3392 | -
N-Acetyl-D-galactosamine 6-phosphate amidohydrolase | H2O + N-Acetyl-D-galactosamine 6-phosphate <=> Acetate + D-Galactosamine 6-phosphate | cytosol | 3.5.1.25 | CP092641_1_1476 or CP092641_1_3391 or CP092641_1_3392 | -
ATP:D-tagatose-6-phosphate 1-phosphotransferase | ATP + D-Tagatose 6-phosphate => H+ + ADP + D-Tagatose 1,6-biphosphate | cytosol | 2.7.1.11 | CP092641_1_1239 or CP092641_1_3832 or CP092641_1_4811 | -

Genes: CP092641_1_1476, CP092641_1_3391, CP092641_1_3392, CP092641_1_1239, CP092641_1_3832, CP092641_1_4811